Organism: Saccharomyces cerevisiae S288C
Source: YMDB

Reactions of these enzymes among the pathway's metabolites:
1. PA(10:0/14:1(9Z)) + Hydrogen Ion + Cytidine triphosphate => Pyrophosphate + CDP-DG(10:0/14:1(9Z)); enzyme: Phosphatidate cytidylyltransferase (CDS1), Phosphatidate cytidylyltransferase, mitochondrial (TAM41)
2. CDP-DG(10:0/14:1(9Z)) + Glycerol 3-phosphate => PGP(16:0/16:0) + Hydrogen Ion + Cytidine monophosphate; enzyme: CDP-diacylglycerol--glycerol-3-phosphate 3-phosphatidyltransferase (PGS1)
3. PGP(16:0/16:0) + water => phosphate + PG(16:0/16:0); enzyme: Phosphatidylglycerophosphatase GEP4, mitochondrial (GEP4)
4. PG(16:0/16:0) + CDP-DG(16:1(9Z)/20:1(13Z)) => Cytidine monophosphate + Hydrogen Ion + CL(10:0/14:1(9Z)/16:1(9Z)/20:1(13Z)); enzyme: Cardiolipin synthase (CRD1)
5. CL(10:0/14:1(9Z)/16:1(9Z)/20:1(13Z)) => 1-MLCL(0:0/10:0/14:1(9Z)/16:1(9Z)); enzyme: Cld1p (N1P9W4)
6. 2-MLCL(10:0/14:1(9Z)/16:1(9Z)/0:0) => CL(10:0/14:1(9Z)/16:1(9Z)/20:1(13Z)); enzyme: Taz1p (N1NWI7)

Proteins:
Probable 1-acyl-sn-glycerol-3-phosphate acyltransferase (SLC1, YDL052C, P33333); Glycerol-3-phosphate O-acyltransferase 1 (GPT1, YBL011W, P32784); Glycerol-3-phosphate O-acyltransferase 2 (GPT2, YKR067W, P36148); Lysophospholipid acyltransferase (ALE1, YOR175C, Q08548); CDP-diacylglycerol--glycerol-3-phosphate 3-phosphatidyltransferase (PGS1, YCL004W, P25578); Phosphatidate cytidylyltransferase (CDS1, YBR029C, P38221); Cardiolipin synthase (CRD1, YDL142C, Q07560); Lipase 5 (TGL5, YOR081C, Q12043); Lipase 4 (TGL4, YKR089C, P36165); Phosphatidylglycerophosphatase GEP4, mitochondrial (GEP4, YHR100C, P38812); Taz1p (N1NWI7); Cld1p (N1P9W4); Mitochondrial distribution and morphology protein 35 (MDM35, YKL053C-A, O60200); Mitochondrial distribution and morphology protein 10 (MDM10, YAL010C, P18409); Maintenance of mitochondrial morphology protein 1 (MMM1, YLL006W, P41800); Mitochondrial distribution and morphology protein 34 (MDM34, YGL219C, P53083); Phosphatidate cytidylyltransferase, mitochondrial (TAM41, YGR046W, P53230); Protein UPS1, mitochondrial (UPS1, YLR193C, Q05776); Lysophosphatidic acid:oleoyl-CoA acyltransferase 1 (LOA1, YPR139C, Q06508); Mitochondrial distribution and morphology protein 12 (MDM12, YOL009C, Q92328)

Metabolites:
Coenzyme A; Glycerol 3-phosphate; Pyrophosphate; LPA(16:0/0:0); Cytidine triphosphate; Palmityl-CoA; Dihydroxyacetone phosphate; Cytidine monophosphate; NADPH; NADP; hexadec-2-enoyl-CoA; palmitoyl-CoA; hydron; water; phosphate; PA(16:0/16:1(9Z)); CL(10:0/14:1(9Z)/16:1(9Z)/20:1(13Z)); 1-MLCL(0:0/10:0/14:1(9Z)/16:1(9Z)); 2-MLCL(10:0/14:1(9Z)/16:1(9Z)/0:0); CDP-DG(10:0/14:1(9Z)); CDP-DG(16:1(9Z)/20:1(13Z)); PA(10:0/14:1(9Z)); PGP(16:0/16:0); PG(16:0/16:0); Glycerone phosphate

Pathway: Cardiolipin Biosynthesis CL(10:0/14:1(9Z)/16:1(9Z)/20:1(13Z)) (PW004599)